Pathway: Pyrimidine metabolism - Methanothermobacter sp. MT-2
KEGG pathway metz00240
Organism: Methanothermobacter sp. MT-2 (Prokaryotes > Archaea > Methanobacteriota > Methanothermobacter)
The steps and any description are KEGG's general ones. This genome's genes are matched to them by orthology.
Class: Metabolism > Nucleotide metabolism

## De novo pyrimidine biosynthesis, glutamine (+ PRPP) => UMP (module M00051, complete in this genome)
1. L-Glutamine => Carbamoyl phosphate. 2 ATP + L-Glutamine + HCO3- + H2O <=> 2 ADP + Orthophosphate + L-Glutamate + Carbamoyl phosphate (R00575, EC 6.3.5.5). Catalysed by carbamoyl-phosphate synthase large subunit: METMT2_1023; carbamoyl-phosphate synthase small subunit: METMT2_1024.
2. Carbamoyl phosphate => N-Carbamoyl-L-aspartate. Carbamoyl phosphate + L-Aspartate <=> Orthophosphate + N-Carbamoyl-L-aspartate (R01397, EC 2.1.3.2). Catalysed by aspartate carbamoyltransferase catalytic subunit: METMT2_0078; aspartate carbamoyltransferase regulatory subunit: METMT2_0921.
3. N-Carbamoyl-L-aspartate <=> (S)-Dihydroorotate. (S)-Dihydroorotate + H2O <=> N-Carbamoyl-L-aspartate (R01993, EC 3.5.2.3). Catalysed by dihydroorotase: METMT2_1144.
4. (S)-Dihydroorotate <=> Orotate. (S)-Dihydroorotate + NAD+ <=> Orotate + H+ + NADH (R01869, EC 1.3.1.14). Catalysed by dihydroorotate dehydrogenase electron transfer subunit: METMT2_1213; dihydroorotate dehydrogenase (NAD+) catalytic subunit: METMT2_1214.
5. Orotate + 5-Phospho-alpha-D-ribose 1-diphosphate <=> Orotidine 5'-phosphate. Orotidine 5'-phosphate + Diphosphate <=> Orotate + 5-Phospho-alpha-D-ribose 1-diphosphate (R01870, EC 2.4.2.10). Catalysed by orotate phosphoribosyltransferase: METMT2_0100.
6. Orotidine 5'-phosphate => UMP. Orotidine 5'-phosphate <=> UMP + CO2 (R00965, EC 4.1.1.23). Catalysed by orotidine-5'-phosphate decarboxylase: METMT2_0323.

## Pyrimidine ribonucleotide biosynthesis, UMP => UDP/UTP,CDP/CTP (module M00052, complete in this genome)
1. UMP <=> UDP. ATP + UMP <=> ADP + UDP (R00158, EC 2.7.4.22). Catalysed by uridylate kinase: METMT2_0946.
2. UDP <=> UTP. ATP + UDP <=> ADP + UTP (R00156, EC 2.7.4.6). Catalysed by nucleoside-diphosphate kinase: METMT2_0704.
3. UTP => CTP. ATP + UTP + Ammonia <=> ADP + Orthophosphate + CTP (R00571, EC 6.3.4.2). Catalysed by CTP synthase: METMT2_0543. Alternatively: ATP + UTP + L-Glutamine + H2O <=> ADP + Orthophosphate + CTP + L-Glutamate (R00573, EC 6.3.4.2). Catalysed by CTP synthase: METMT2_0543.
4. CTP <=> CDP. ATP + CDP <=> ADP + CTP (R00570, EC 2.7.4.6). Catalysed by nucleoside-diphosphate kinase: METMT2_0704.

## Pyrimidine deoxyribonucleotide biosynthesis, UDP => dTTP (module M00938, partly present)
1. UDP => dUDP. dUDP + Thioredoxin disulfide + H2O <=> Thioredoxin + UDP (R02018, EC 1.17.4.1). Catalysed by ribonucleoside-diphosphate reductase alpha chain: METMT2_0414.
2. dUDP <=> dUTP. ATP + dUDP <=> ADP + dUTP (R02331, EC 2.7.4.6). Catalysed by nucleoside-diphosphate kinase: METMT2_0704.
3. dUTP => dUMP. dUTP + H2O <=> dUMP + Diphosphate (R02100, EC 3.6.1.23). Catalysed by dUTP diphosphatase: METMT2_0127.
4. dUMP => dTMP. dUMP + 5,10-Methylenetetrahydrofolate <=> Dihydrofolate + dTMP (R02101, EC 2.1.1.45). Catalysed by thymidylate synthase: METMT2_0405.
5. dTMP => dTDP. ATP + dTMP <=> ADP + dTDP (R02094, EC 2.7.4.9). Catalysed by dTMP kinase: METMT2_0167, METMT2_1121.
6. dTDP <=> dTTP. ATP + dTDP <=> ADP + dTTP (R02093, EC 2.7.4.6). Catalysed by nucleoside-diphosphate kinase: METMT2_0704.

## Deoxyribonucleotide biosynthesis, ADP/GDP/CDP/UDP => dATP/dGTP/dCTP/dUTP (module M00053, partly present)
1. ADP => dADP. dADP + Thioredoxin disulfide + H2O <=> Thioredoxin + ADP (R02017, EC 1.17.4.1). Catalysed by ribonucleoside-diphosphate reductase alpha chain: METMT2_0414.
2. dADP => dATP. ATP + dADP <=> ADP + dATP (R01137, EC 2.7.4.6). Catalysed by nucleoside-diphosphate kinase: METMT2_0704.
3. New starting compound: GDP => dGDP. dGDP + Thioredoxin disulfide + H2O <=> GDP + Thioredoxin (R02019, EC 1.17.4.1). Catalysed by ribonucleoside-diphosphate reductase alpha chain: METMT2_0414.
4. dGDP => dGTP. ATP + dGDP <=> ADP + dGTP (R01857, EC 2.7.4.6). Catalysed by nucleoside-diphosphate kinase: METMT2_0704.
5. New starting compound: CDP => dCDP. dCDP + Thioredoxin disulfide + H2O <=> Thioredoxin + CDP (R02024, EC 1.17.4.1). Catalysed by ribonucleoside-diphosphate reductase alpha chain: METMT2_0414.
6. dCDP <=> dCTP. ATP + dCDP <=> ADP + dCTP (R02326, EC 2.7.4.6). Catalysed by nucleoside-diphosphate kinase: METMT2_0704.
7. New starting compound: UDP => dUDP. Reaction R02018 (METMT2_0414), as in step 1 of module M00938.
8. dUDP <=> dUTP. Reaction R02331 (METMT2_0704), as in step 2 of module M00938.

## Further reactions
* Uracil => UMP. UMP + Diphosphate <=> Uracil + 5-Phospho-alpha-D-ribose 1-diphosphate (R00966, EC 2.4.2.9). Catalysed by uracil phosphoribosyltransferase: METMT2_1134.
* UMP => Uridine. UMP + H2O <=> Uridine + Orthophosphate (R00963, EC 3.1.3.5). Catalysed by 5'/3'-nucleotidase: METMT2_1398.
* dUMP => dUDP. ATP + dUMP <=> ADP + dUDP (R02098, EC 2.7.4.9). Catalysed by dTMP kinase: METMT2_0167, METMT2_1121.
* dUMP => Deoxyuridine. dUMP + H2O <=> Deoxyuridine + Orthophosphate (R02102, EC 3.1.3.5). Catalysed by 5'/3'-nucleotidase: METMT2_1398.
* dTMP => Thymidine. dTMP + H2O <=> Thymidine + Orthophosphate (R01569, EC 3.1.3.5). Catalysed by 5'/3'-nucleotidase: METMT2_1398.
* UTP => dUTP. UTP + Formate <=> dUTP + CO2 + H2O (R11635, EC 1.1.98.6). Catalysed by ribonucleoside-triphosphate reductase (formate): METMT2_0050.
* Cytidine => CMP. ATP + Cytidine <=> ADP + CMP (R00513, EC 2.7.1.213). Catalysed by nucleoside kinase: METMT2_0044.
* CMP => Cytidine. CMP + H2O <=> Cytidine + Orthophosphate (R00511, EC 3.1.3.5). Catalysed by 5'/3'-nucleotidase: METMT2_1398.
* CMP <=> CDP. ATP + CMP <=> ADP + CDP (R00512, EC 2.7.4.25). Catalysed by CMP/dCMP kinase: METMT2_0279.
* dCMP => Deoxycytidine. dCMP + H2O <=> Deoxycytidine + Orthophosphate (R01664, EC 3.1.3.5). Catalysed by 5'/3'-nucleotidase: METMT2_1398.
* dCMP <=> dCDP. ATP + dCMP <=> ADP + dCDP (R01665, EC 2.7.4.25). Catalysed by CMP/dCMP kinase: METMT2_0279.
* 2'-Deoxy-5-hydroxymethylcytidine-5'-diphosphate => 2'-Deoxy-5-hydroxymethylcytidine-5'-triphosphate. 2'-Deoxy-5-hydroxymethylcytidine-5'-diphosphate + ATP <=> 2'-Deoxy-5-hydroxymethylcytidine-5'-triphosphate + ADP (R00139, EC 2.7.4.6). Catalysed by nucleoside-diphosphate kinase: METMT2_0704.
* dCTP => dUTP. dCTP + H2O <=> dUTP + Ammonia (R02325, EC 3.5.4.13). Catalysed by dCTP deaminase: METMT2_0110.
* CTP => dCTP. CTP + Formate <=> dCTP + CO2 + H2O (R11636, EC 1.1.98.6). Catalysed by ribonucleoside-triphosphate reductase (formate): METMT2_0050.
* 3'-UMP => Uridine. 3'-UMP + H2O <=> Uridine + Orthophosphate (R01877, EC 3.1.3.6). Catalysed by 5'/3'-nucleotidase: METMT2_1398.
* 3'-CMP => Cytidine. 3'-CMP + H2O <=> Cytidine + Orthophosphate (R02370, EC 3.1.3.6). Catalysed by 5'/3'-nucleotidase: METMT2_1398.

## Modules complete in this genome
* De novo pyrimidine biosynthesis, glutamine (+ PRPP) => UMP (M00051)
* Pyrimidine ribonucleotide biosynthesis, UMP => UDP/UTP,CDP/CTP (M00052)
